Inositol phosphate metabolism in Campylobacter jejuni subsp jejuni 1854
Subsystem of AGORA2 Campylobacter jejuni subsp jejuni 1854, a genome-scale metabolic model of Campylobacter jejuni subsp jejuni 1854, version 2.01. It holds 5 reactions and 6 genes.

1. 1-Phosphatidyl-1D-Myo-Inositol-3, 4-Bisphosphate 4-Phosphohydrolase (HMR_6549), EC 3.1.3.66
   Water + 1-phosphatidyl-1D-myo-inositol 3,4-bisphosphate(5-) -> 1-phosphatidyl-1D-myo-inositol 3-phosphate(3-) + hydrogenphosphate  (cytosol)
   Genes: CJE77_RS02755
   Rhea 17196; KEGG R07299

2. Inositol-1, 4, 5-Trisphosphate 3-Kinase (MI145PK)
   ATP + 1D-myo-inositol 1,4,5-trisphosphate(6-) -> ADP + proton + 1D-myo-inositol 1,3,4,5-tetrakisphosphate(8-)  (cytosol)
   Genes: WP_002894838.1 or CJE77_RS03555
   MetaNetX MNXR101564

3. Inositol-3, 4-Bisphosphate 4-Phosphatase (MI34PP), EC 3.1.3.66
   Water + 1D-myo-Inositol 3,4-bisphosphate -> 1D-myo-inositol 3-phosphate(2-) + hydrogenphosphate  (cytosol)
   Genes: CJE77_RS02755
   MetaNetX MNXR100776

4. myo-Inositol-hexakisphosphate 6-phosphohydrolase (MINOHPPH)
   Water + myo-inositol hexakisphosphate(12-) <-> myo-inositol 1,3,4,5,6-pentakisphosphate(10-) + hydrogenphosphate  (cytosol)
   Genes: CJE77_RS01960 or CJE77_RS07200

5. ATP:1-phosphatidyl-1D-myo-inositol-4-phosphate 5-phosphotransferase (PMIPPT)
   ATP + 1-phosphatidyl-1D-myo-inositol 4-phosphate(3-) <-> ADP + proton + phosphatidylinositol 4,5-bisphosphate  (cytosol)
   Genes: WP_002868690.1

Genes: CJE77_RS02755, WP_002894838.1, CJE77_RS03555, CJE77_RS01960, CJE77_RS07200, WP_002868690.1